One subsystem of AGORA2 Streptococcus sanguinis SK1056, a genome-scale metabolic model of Streptococcus sanguinis SK1056, version 2.01: 3 reactions and 2 genes.

1. Benzyl alcohol dehydrogenase
   3-Methylbenzyl alcohol + NAD+ <-> 3-Methylbenzaldehyde + H+ + NADH  (cytosol)
   Genes: WP_002920612.1

2. Benzyl alcohol:NAD+ oxidoreductase
   Hydroxymethylbenzene|Phenylcarbinol|Phenylmethanol|Benzenemethanol|alpha-Hydroxytoluene|Benzyl alcohol + NAD+ <-> Benzaldehyde + H+ + NADH  (cytosol)
   Genes: WP_002920612.1

3. 4-Carboxymethyl-4-methylbut-2-en-1,4-olide methylmutase
   4-Methylmuconolactone <-> 3-Methylmuconolactone  (cytosol)
   Genes: WP_002917921.1

Subsystem: Toluene degradation